One subsystem of The Consensus Genome-Scale Metabolic Model of Yeast (hongzhonglu/digital_cell_course), a genome-scale metabolic model of Saccharomyces cerevisiae S288C: 117 reactions and 25 genes.

reaction | equation | compartment | EC | gene rule | PMID
alcohol dehydrogenase (glycerol, NADP) | D-glyceraldehyde + H+ + NADPH → glycerol + NADP(+) | cytoplasm | 1.1.1.-, 1.1.1.21 | YPR1 [YDR368W] or GRE3 [YHR104W] | 12210903
dihydroxyacetone kinase | ATP + glycerone → ADP + dihydroxyacetone phosphate + H+ | cytoplasm | 2.7.1.28, 2.7.1.29 | DAK2 [YFL053W] or DAK1 [YML070W] | -
glycerol-3-phosphatase | glycerol 3-phosphate + H2O → glycerol + phosphate | cytoplasm | 3.1.3.21 | GPP2 [YER062C] or GPP1 [YIL053W] | -
glycerol-3-phosphate acyltransferase (16:0), ER membrane | 2 H+ + palmitoyl-CoA + glycerol 3-phosphate → CoA + 1-acyl-sn-glycerol 3-phosphate (16:0) | endoplasmic reticulum membrane | 2.3.1.15, 2.3.1.42 | SCT1 [YBL011W] or GPT2 [YKR067W] | 22345606
1-acyl-sn-glycerol-3-phosphate acyltransferase (1-16:0, 2-16:1), ER membrane | palmitoleoyl-CoA(4-) + 1-acyl-sn-glycerol 3-phosphate (16:0) → CoA + phosphatidate (1-16:0, 2-16:1) | endoplasmic reticulum membrane | 2.3.1.23, 2.3.1.51 | ALE1 [YOR175C] | 22345606
PA phosphatase (1-16:0, 2-16:1), ER membrane | H2O + phosphatidate (1-16:0, 2-16:1) → 2 H+ + phosphate + diglyceride (1-16:0, 2-16:1) | endoplasmic reticulum membrane | 3.1.3.4 | PAH1 [YMR165C] | 22345606
1-acyl-sn-glycerol-3-phosphate acyltransferase (1-16:0, 2-18:1), ER membrane | oleoyl-CoA + 1-acyl-sn-glycerol 3-phosphate (16:0) → CoA + phosphatidate (1-16:0, 2-18:1) | endoplasmic reticulum membrane | 2.3.1.23, 2.3.1.51 | SLC1 [YDL052C] or ALE1 [YOR175C] | 22345606
PA phosphatase (1-16:0, 2-18:1), ER membrane | H2O + phosphatidate (1-16:0, 2-18:1) → 2 H+ + phosphate + diglyceride (1-16:0, 2-18:1) | endoplasmic reticulum membrane | 3.1.3.4 | PAH1 [YMR165C] | 22345606
glycerol-3-phosphate acyltransferase (16:1), ER membrane | 2 H+ + palmitoleoyl-CoA(4-) + glycerol 3-phosphate → CoA + 1-acyl-sn-glycerol 3-phosphate (16:1) | endoplasmic reticulum membrane | 2.3.1.15, 2.3.1.42 | SCT1 [YBL011W] or GPT2 [YKR067W] | 22345606
1-acyl-sn-glycerol-3-phosphate acyltransferase (1-16:1, 2-16:1), ER membrane | palmitoleoyl-CoA(4-) + 1-acyl-sn-glycerol 3-phosphate (16:1) → CoA + phosphatidate (1-16:1, 2-16:1) | endoplasmic reticulum membrane | 2.3.1.23, 2.3.1.51 | ALE1 [YOR175C] | 22345606
PA phosphatase (1-16:1, 2-16:1), ER membrane | H2O + phosphatidate (1-16:1, 2-16:1) → 2 H+ + phosphate + diglyceride (1-16:1, 2-16:1) | endoplasmic reticulum membrane | 3.1.3.4 | PAH1 [YMR165C] | 22345606
diacylglycerol acyltransferase (1-16:1, 2-16:1, 3-16:1), ER membrane | palmitoleoyl-CoA(4-) + diglyceride (1-16:1, 2-16:1) → CoA + triglyceride (1-16:1, 2-16:1, 3-16:1) | endoplasmic reticulum membrane | 2.3.1.20, 2.3.1.22, 2.3.1.26 | ARE1 [YCR048W] or ARE2 [YNR019W] or DGA1 [YOR245C] | 22345606
1-acyl-sn-glycerol-3-phosphate acyltransferase (1-16:1, 2-18:1), ER membrane | oleoyl-CoA + 1-acyl-sn-glycerol 3-phosphate (16:1) → CoA + phosphatidate (1-16:1, 2-18:1) | endoplasmic reticulum membrane | 2.3.1.23, 2.3.1.51 | SLC1 [YDL052C] or ALE1 [YOR175C] | 22345606
PA phosphatase (1-16:1, 2-18:1), ER membrane | H2O + phosphatidate (1-16:1, 2-18:1) → 2 H+ + phosphate + diglyceride (1-16:1, 2-18:1) | endoplasmic reticulum membrane | 3.1.3.4 | PAH1 [YMR165C] | 22345606
glycerol-3-phosphate acyltransferase (18:0), ER membrane | 2 H+ + stearoyl-CoA + glycerol 3-phosphate → CoA + 1-acyl-sn-glycerol 3-phosphate (18:0) | endoplasmic reticulum membrane | 2.3.1.15, 2.3.1.42 | GPT2 [YKR067W] | 22345606
1-acyl-sn-glycerol-3-phosphate acyltransferase (1-18:0, 2-16:1), ER membrane | palmitoleoyl-CoA(4-) + 1-acyl-sn-glycerol 3-phosphate (18:0) → CoA + phosphatidate (1-18:0, 2-16:1) | endoplasmic reticulum membrane | 2.3.1.23, 2.3.1.51 | ALE1 [YOR175C] | 22345606
PA phosphatase (1-18:0, 2-16:1), ER membrane | H2O + phosphatidate (1-18:0, 2-16:1) → 2 H+ + phosphate + diglyceride (1-18:0, 2-16:1) | endoplasmic reticulum membrane | 3.1.3.4 | PAH1 [YMR165C] | 22345606
1-acyl-sn-glycerol-3-phosphate acyltransferase (1-18:0, 2-18:1), ER membrane | oleoyl-CoA + 1-acyl-sn-glycerol 3-phosphate (18:0) → CoA + phosphatidate (1-18:0, 2-18:1) | endoplasmic reticulum membrane | 2.3.1.23, 2.3.1.51 | SLC1 [YDL052C] or ALE1 [YOR175C] | 22345606
PA phosphatase (1-18:0, 2-18:1), ER membrane | H2O + phosphatidate (1-18:0, 2-18:1) → 2 H+ + phosphate + diglyceride (1-18:0, 2-18:1) | endoplasmic reticulum membrane | 3.1.3.4 | PAH1 [YMR165C] | 22345606
1-acyl-sn-glycerol-3-phosphate acyltransferase (1-18:0, 2-18:1), lipid particle | oleoyl-CoA + 1-acyl-sn-glycerol 3-phosphate (18:0) → CoA + phosphatidate (1-18:0, 2-18:1) | lipid particle | 2.3.1.51, 3.1.1.3 | SLC1 [YDL052C] or TGL4 [YKR089C] or TGL5 [YOR081C] | 22345606
PA phosphatase (1-18:1, 2-16:1), ER membrane | H2O + phosphatidate (1-18:1, 2-16:1) → 2 H+ + phosphate + diglyceride (1-18:1, 2-16:1) | endoplasmic reticulum membrane | 3.1.3.4 | PAH1 [YMR165C] | 22345606
PA phosphatase (1-18:1, 2-18:1), ER membrane | H2O + phosphatidate (1-18:1, 2-18:1) → 2 H+ + phosphate + diglyceride (1-18:1, 2-18:1) | endoplasmic reticulum membrane | 3.1.3.4 | PAH1 [YMR165C] | 22345606
lysoPA phosphatase (16:0), cytoplasm | H2O + 1-acyl-sn-glycerol 3-phosphate (16:0) → 2 H+ + phosphate + 1-monoglyceride (16:0) | cytoplasm | - | PHM8 [YER037W] | 22345606
lysoPA phosphatase (16:1), cytoplasm | H2O + 1-acyl-sn-glycerol 3-phosphate (16:1) → 2 H+ + phosphate + 1-monoglyceride (16:1) | cytoplasm | - | PHM8 [YER037W] | 22345606
lysoPA phosphatase (18:0), cytoplasm | H2O + 1-acyl-sn-glycerol 3-phosphate (18:0) → 2 H+ + phosphate + 1-monoglyceride (18:0) | cytoplasm | - | PHM8 [YER037W] | 22345606
lysoPA phosphatase (18:1), cytoplasm | H2O + 1-acyl-sn-glycerol 3-phosphate (18:1) → 2 H+ + phosphate + 1-monoglyceride (18:1) | cytoplasm | - | PHM8 [YER037W] | 22345606
lysoPA phosphatase (16:0), vacuolar membrane | H2O + 1-acyl-sn-glycerol 3-phosphate (16:0) → phosphate + 2 H+ + 1-monoglyceride (16:0) | vacuolar membrane | 3.1.3.4, 3.1.3.81 | DPP1 [YDR284C] | 22345606
lysoPA phosphatase (16:1), vacuolar membrane | H2O + 1-acyl-sn-glycerol 3-phosphate (16:1) → phosphate + 2 H+ + 1-monoglyceride (16:1) | vacuolar membrane | 3.1.3.4, 3.1.3.81 | DPP1 [YDR284C] | 22345606
lysoPA phosphatase (18:0), vacuolar membrane | H2O + 1-acyl-sn-glycerol 3-phosphate (18:0) → phosphate + 2 H+ + 1-monoglyceride (18:0) | vacuolar membrane | 3.1.3.4, 3.1.3.81 | DPP1 [YDR284C] | 22345606
lysoPA phosphatase (18:1), vacuolar membrane | H2O + 1-acyl-sn-glycerol 3-phosphate (18:1) → phosphate + 2 H+ + 1-monoglyceride (18:1) | vacuolar membrane | 3.1.3.4, 3.1.3.81 | DPP1 [YDR284C] | 22345606
TAG lipase (1-16:0, 2-16:1, 3-16:0), lipid particle | triglyceride (1-16:0, 2-16:1, 3-16:0) + H2O → H+ + palmitate + diglyceride (1-16:0, 2-16:1) | lipid particle | 3.1.1.-, 3.1.1.3 | LDH1 [YBR204C] or TGL4 [YKR089C] or TGL3 [YMR313C] or TGL5 [YOR081C] or ATG15 [YCR068W] | 22345606
DAG lipase (1-16:0, 2-16:1), lipid particle | diglyceride (1-16:0, 2-16:1) + H2O → H+ + palmitoleate + 1-monoglyceride (16:0) | lipid particle | 3.1.1.3 | TGL3 [YMR313C] | 22345606
MAG lipase (1-16:0), lipid particle | H2O + 1-monoglyceride (16:0) → H+ + palmitate + glycerol | lipid particle | 3.1.1.23 | YJU3 [YKL094W] | 22345606
TAG lipase (1-16:0, 2-16:1, 3-16:1), lipid particle | triglyceride (1-16:0, 2-16:1, 3-16:1) + H2O → H+ + palmitoleate + diglyceride (1-16:0, 2-16:1) | lipid particle | 3.1.1.-, 3.1.1.3 | LDH1 [YBR204C] or TGL4 [YKR089C] or TGL3 [YMR313C] or TGL5 [YOR081C] | 22345606
TAG lipase (1-16:0, 2-16:1, 3-18:0), lipid particle | triglyceride (1-16:0, 2-16:1, 3-18:0) + H2O → H+ + stearate + diglyceride (1-16:0, 2-16:1) | lipid particle | 3.1.1.-, 3.1.1.3 | LDH1 [YBR204C] or TGL4 [YKR089C] or TGL3 [YMR313C] or TGL5 [YOR081C] | 22345606
TAG lipase (1-16:0, 2-16:1, 3-18:1), lipid particle | triglyceride (1-16:0, 2-16:1, 3-18:1) + H2O → H+ + oleate + diglyceride (1-16:0, 2-16:1) | lipid particle | 3.1.1.-, 3.1.1.3 | LDH1 [YBR204C] or TGL4 [YKR089C] or TGL3 [YMR313C] or TGL5 [YOR081C] | 22345606
TAG lipase (1-16:1, 2-16:1, 3-16:0), lipid particle | triglyceride (1-16:1, 2-16:1, 3-16:0) + H2O → H+ + palmitate + diglyceride (1-16:1, 2-16:1) | lipid particle | 3.1.1.-, 3.1.1.3 | LDH1 [YBR204C] or TGL4 [YKR089C] or TGL3 [YMR313C] or TGL5 [YOR081C] | 22345606
DAG lipase (1-16:1, 2-16:1), lipid particle | diglyceride (1-16:1, 2-16:1) + H2O → H+ + palmitoleate + 1-monoglyceride (16:1) | lipid particle | 3.1.1.3 | ATG15 [YCR068W] or TGL3 [YMR313C] | 22345606
MAG lipase (1-16:1), lipid particle | H2O + 1-monoglyceride (16:1) → H+ + palmitoleate + glycerol | lipid particle | 3.1.1.23 | YJU3 [YKL094W] | 22345606
TAG lipase (1-16:1, 2-16:1, 3-16:1), lipid particle | triglyceride (1-16:1, 2-16:1, 3-16:1) + H2O → H+ + palmitoleate + diglyceride (1-16:1, 2-16:1) | lipid particle | 3.1.1.-, 3.1.1.3 | LDH1 [YBR204C] or TGL4 [YKR089C] or TGL3 [YMR313C] or TGL5 [YOR081C] | 22345606
TAG lipase (1-16:1, 2-16:1, 3-18:0), lipid particle | triglyceride (1-16:1, 2-16:1, 3-18:0) + H2O → H+ + stearate + diglyceride (1-16:1, 2-16:1) | lipid particle | 3.1.1.-, 3.1.1.3 | LDH1 [YBR204C] or TGL4 [YKR089C] or TGL3 [YMR313C] or TGL5 [YOR081C] | 22345606
TAG lipase (1-16:1, 2-16:1, 3-18:1), lipid particle | triglyceride (1-16:1, 2-16:1, 3-18:1) + H2O → H+ + oleate + diglyceride (1-16:1, 2-16:1) | lipid particle | 3.1.1.-, 3.1.1.3 | LDH1 [YBR204C] or TGL4 [YKR089C] or TGL3 [YMR313C] or TGL5 [YOR081C] | 22345606
TAG lipase (1-18:0, 2-16:1, 3-16:0), lipid particle | triglyceride (1-18:0, 2-16:1, 3-16:0) + H2O → H+ + palmitate + diglyceride (1-18:0, 2-16:1) | lipid particle | 3.1.1.-, 3.1.1.3 | LDH1 [YBR204C] or TGL4 [YKR089C] or TGL3 [YMR313C] or TGL5 [YOR081C] | 22345606
DAG lipase (1-18:0, 2-16:1), lipid particle | diglyceride (1-18:0, 2-16:1) + H2O → H+ + palmitoleate + 1-monoglyceride (18:0) | lipid particle | 3.1.1.3 | TGL3 [YMR313C] | 22345606
MAG lipase (1-18:0), lipid particle | H2O + 1-monoglyceride (18:0) → H+ + stearate + glycerol | lipid particle | 3.1.1.23 | YJU3 [YKL094W] | 22345606
TAG lipase (1-18:0, 2-16:1, 3-16:1), lipid particle | triglyceride (1-18:0, 2-16:1, 3-16:1) + H2O → H+ + palmitoleate + diglyceride (1-18:0, 2-16:1) | lipid particle | 3.1.1.-, 3.1.1.3 | LDH1 [YBR204C] or TGL4 [YKR089C] or TGL3 [YMR313C] or TGL5 [YOR081C] | 22345606
TAG lipase (1-18:0, 2-16:1, 3-18:0), lipid particle | triglyceride (1-18:0, 2-16:1, 3-18:0) + H2O → H+ + stearate + diglyceride (1-18:0, 2-16:1) | lipid particle | 3.1.1.-, 3.1.1.3 | LDH1 [YBR204C] or TGL4 [YKR089C] or TGL3 [YMR313C] or TGL5 [YOR081C] | 22345606
TAG lipase (1-18:0, 2-16:1, 3-18:1), lipid particle | triglyceride (1-18:0, 2-16:1, 3-18:1) + H2O → H+ + oleate + diglyceride (1-18:0, 2-16:1) | lipid particle | 3.1.1.-, 3.1.1.3 | LDH1 [YBR204C] or TGL4 [YKR089C] or TGL3 [YMR313C] or TGL5 [YOR081C] | 22345606
TAG lipase (1-18:1, 2-16:1, 3-16:0), lipid particle | triglyceride (1-18:1, 2-16:1, 3-16:0) + H2O → H+ + palmitate + diglyceride (1-18:1, 2-16:1) | lipid particle | 3.1.1.-, 3.1.1.3 | LDH1 [YBR204C] or TGL4 [YKR089C] or TGL3 [YMR313C] or TGL5 [YOR081C] | 22345606
DAG lipase (1-18:1, 2-16:1), lipid particle | diglyceride (1-18:1, 2-16:1) + H2O → H+ + palmitoleate + 1-monoglyceride (18:1) | lipid particle | 3.1.1.3 | TGL3 [YMR313C] | 22345606
MAG lipase (1-18:1), lipid particle | H2O + 1-monoglyceride (18:1) → H+ + oleate + glycerol | lipid particle | 3.1.1.23 | YJU3 [YKL094W] | 22345606
TAG lipase (1-18:1, 2-16:1, 3-16:1), lipid particle | triglyceride (1-18:1, 2-16:1, 3-16:1) + H2O → H+ + palmitoleate + diglyceride (1-18:1, 2-16:1) | lipid particle | 3.1.1.-, 3.1.1.3 | LDH1 [YBR204C] or TGL4 [YKR089C] or TGL3 [YMR313C] or TGL5 [YOR081C] | 22345606
TAG lipase (1-18:1, 2-16:1, 3-18:0), lipid particle | triglyceride (1-18:1, 2-16:1, 3-18:0) + H2O → H+ + stearate + diglyceride (1-18:1, 2-16:1) | lipid particle | 3.1.1.-, 3.1.1.3 | LDH1 [YBR204C] or TGL4 [YKR089C] or TGL3 [YMR313C] or TGL5 [YOR081C] | 22345606
TAG lipase (1-18:1, 2-16:1, 3-18:1), lipid particle | triglyceride (1-18:1, 2-16:1, 3-18:1) + H2O → H+ + oleate + diglyceride (1-18:1, 2-16:1) | lipid particle | 3.1.1.-, 3.1.1.3 | LDH1 [YBR204C] or TGL4 [YKR089C] or TGL3 [YMR313C] or TGL5 [YOR081C] | 22345606
TAG lipase (1-16:0, 2-18:1, 3-16:0), lipid particle | triglyceride (1-16:0, 2-18:1, 3-16:0) + H2O → H+ + palmitate + diglyceride (1-16:0, 2-18:1) | lipid particle | 3.1.1.-, 3.1.1.3 | LDH1 [YBR204C] or TGL4 [YKR089C] or TGL3 [YMR313C] or TGL5 [YOR081C] | 22345606
DAG lipase (1-16:0, 2-18:1), lipid particle | diglyceride (1-16:0, 2-18:1) + H2O → H+ + oleate + 1-monoglyceride (16:0) | lipid particle | 3.1.1.3 | TGL3 [YMR313C] | 22345606
TAG lipase (1-16:0, 2-18:1, 3-16:1), lipid particle | triglyceride (1-16:0, 2-18:1, 3-16:1) + H2O → H+ + palmitoleate + diglyceride (1-16:0, 2-18:1) | lipid particle | 3.1.1.-, 3.1.1.3 | LDH1 [YBR204C] or TGL4 [YKR089C] or TGL3 [YMR313C] or TGL5 [YOR081C] | 22345606
TAG lipase (1-16:0, 2-18:1, 3-18:0), lipid particle | triglyceride (1-16:0, 2-18:1, 3-18:0) + H2O → H+ + stearate + diglyceride (1-16:0, 2-18:1) | lipid particle | 3.1.1.-, 3.1.1.3 | LDH1 [YBR204C] or TGL4 [YKR089C] or TGL3 [YMR313C] or TGL5 [YOR081C] | 22345606
TAG lipase (1-16:0, 2-18:1, 3-18:1), lipid particle | triglyceride (1-16:0, 2-18:1, 3-18:1) + H2O → H+ + oleate + diglyceride (1-16:0, 2-18:1) | lipid particle | 3.1.1.-, 3.1.1.3 | LDH1 [YBR204C] or TGL4 [YKR089C] or TGL3 [YMR313C] or TGL5 [YOR081C] | 22345606
TAG lipase (1-16:1, 2-18:1, 3-16:0), lipid particle | triglyceride (1-16:1, 2-18:1, 3-16:0) + H2O → H+ + palmitate + diglyceride (1-16:1, 2-18:1) | lipid particle | 3.1.1.-, 3.1.1.3 | LDH1 [YBR204C] or TGL4 [YKR089C] or TGL3 [YMR313C] or TGL5 [YOR081C] | 22345606
DAG lipase (1-16:1, 2-18:1), lipid particle | diglyceride (1-16:1, 2-18:1) + H2O → H+ + oleate + 1-monoglyceride (16:1) | lipid particle | 3.1.1.3 | TGL3 [YMR313C] | 22345606
TAG lipase (1-16:1, 2-18:1, 3-16:1), lipid particle | triglyceride (1-16:1, 2-18:1, 3-16:1) + H2O → H+ + palmitoleate + diglyceride (1-16:1, 2-18:1) | lipid particle | 3.1.1.-, 3.1.1.3 | LDH1 [YBR204C] or TGL4 [YKR089C] or TGL3 [YMR313C] or TGL5 [YOR081C] | 22345606
TAG lipase (1-16:1, 2-18:1, 3-18:0), lipid particle | triglyceride (1-16:1, 2-18:1, 3-18:0) + H2O → H+ + stearate + diglyceride (1-16:1, 2-18:1) | lipid particle | 3.1.1.-, 3.1.1.3 | LDH1 [YBR204C] or TGL4 [YKR089C] or TGL3 [YMR313C] or TGL5 [YOR081C] | 22345606
TAG lipase (1-16:1, 2-18:1, 3-18:1), lipid particle | triglyceride (1-16:1, 2-18:1, 3-18:1) + H2O → H+ + oleate + diglyceride (1-16:1, 2-18:1) | lipid particle | 3.1.1.-, 3.1.1.3 | LDH1 [YBR204C] or TGL4 [YKR089C] or TGL3 [YMR313C] or TGL5 [YOR081C] | 22345606
TAG lipase (1-18:0, 2-18:1, 3-16:0), lipid particle | triglyceride (1-18:0, 2-18:1, 3-16:0) + H2O → H+ + palmitate + diglyceride (1-18:0, 2-18:1) | lipid particle | 3.1.1.-, 3.1.1.3 | LDH1 [YBR204C] or TGL4 [YKR089C] or TGL3 [YMR313C] or TGL5 [YOR081C] | 22345606
DAG lipase (1-18:0, 2-18:1), lipid particle | diglyceride (1-18:0, 2-18:1) + H2O → H+ + oleate + 1-monoglyceride (18:0) | lipid particle | 3.1.1.3 | TGL3 [YMR313C] | 22345606
TAG lipase (1-18:0, 2-18:1, 3-16:1), lipid particle | triglyceride (1-18:0, 2-18:1, 3-16:1) + H2O → H+ + palmitoleate + diglyceride (1-18:0, 2-18:1) | lipid particle | 3.1.1.-, 3.1.1.3 | LDH1 [YBR204C] or TGL4 [YKR089C] or TGL3 [YMR313C] or TGL5 [YOR081C] | 22345606
TAG lipase (1-18:0, 2-18:1, 3-18:0), lipid particle | triglyceride (1-18:0, 2-18:1, 3-18:0) + H2O → H+ + stearate + diglyceride (1-18:0, 2-18:1) | lipid particle | 3.1.1.-, 3.1.1.3 | LDH1 [YBR204C] or TGL4 [YKR089C] or TGL3 [YMR313C] or TGL5 [YOR081C] | 22345606
TAG lipase (1-18:0, 2-18:1, 3-18:1), lipid particle | triglyceride (1-18:0, 2-18:1, 3-18:1) + H2O → H+ + oleate + diglyceride (1-18:0, 2-18:1) | lipid particle | 3.1.1.-, 3.1.1.3 | LDH1 [YBR204C] or TGL4 [YKR089C] or TGL3 [YMR313C] or TGL5 [YOR081C] | 22345606
TAG lipase (1-18:1, 2-18:1, 3-16:0), lipid particle | triglyceride (1-18:1, 2-18:1, 3-16:0) + H2O → H+ + palmitate + diglyceride (1-18:1, 2-18:1) | lipid particle | 3.1.1.-, 3.1.1.3 | LDH1 [YBR204C] or TGL4 [YKR089C] or TGL3 [YMR313C] or TGL5 [YOR081C] | 22345606
DAG lipase (1-18:1, 2-18:1), lipid particle | diglyceride (1-18:1, 2-18:1) + H2O → H+ + oleate + 1-monoglyceride (18:1) | lipid particle | 3.1.1.3 | TGL3 [YMR313C] | 22345606
TAG lipase (1-18:1, 2-18:1, 3-16:1), lipid particle | triglyceride (1-18:1, 2-18:1, 3-16:1) + H2O → H+ + palmitoleate + diglyceride (1-18:1, 2-18:1) | lipid particle | 3.1.1.-, 3.1.1.3 | LDH1 [YBR204C] or TGL4 [YKR089C] or TGL3 [YMR313C] or TGL5 [YOR081C] | 22345606
TAG lipase (1-18:1, 2-18:1, 3-18:0), lipid particle | triglyceride (1-18:1, 2-18:1, 3-18:0) + H2O → H+ + stearate + diglyceride (1-18:1, 2-18:1) | lipid particle | 3.1.1.-, 3.1.1.3 | LDH1 [YBR204C] or TGL4 [YKR089C] or TGL3 [YMR313C] or TGL5 [YOR081C] | 22345606
TAG lipase (1-18:1, 2-18:1, 3-18:1), lipid particle | triglyceride (1-18:1, 2-18:1, 3-18:1) + H2O → H+ + oleate + diglyceride (1-18:1, 2-18:1) | lipid particle | 3.1.1.-, 3.1.1.3 | LDH1 [YBR204C] or TGL4 [YKR089C] or TGL3 [YMR313C] or TGL5 [YOR081C] | 22345606
DAG lipase (1-16:0, 2-18:1), mitochondrion | H2O + diglyceride (1-16:0, 2-18:1) → H+ + 1-monoglyceride (16:0) + oleate | mitochondrion | 3.1.1.3 | TGL2 [YDR058C] | 22345606
DAG lipase (1-16:1, 2-18:1), mitochondrion | H2O + diglyceride (1-16:1, 2-18:1) → H+ + oleate + 1-monoglyceride (16:1) | mitochondrion | 3.1.1.3 | TGL2 [YDR058C] | 22345606
DAG lipase (1-18:0, 2-18:1), mitochondrion | H2O + diglyceride (1-18:0, 2-18:1) → H+ + oleate + 1-monoglyceride (18:0) | mitochondrion | 3.1.1.3 | TGL2 [YDR058C] | 22345606
DAG lipase (1-18:1, 2-18:1), mitochondrion | H2O + diglyceride (1-18:1, 2-18:1) → H+ + oleate + 1-monoglyceride (18:1) | mitochondrion | 3.1.1.3 | TGL2 [YDR058C] | 22345606
lysoPE (1-16:0) oleoyl-CoA acyltransferase, lipid particle | oleoyl-CoA + 1-acylglycerophosphoethanolamine (16:0) → CoA + phosphatidylethanolamine (1-16:0, 2-18:1) | lipid particle | 3.1.1.3 | TGL3 [YMR313C] | 20016004
lysoPE (1-16:1) oleoyl-CoA acyltransferase, lipid particle | oleoyl-CoA + 1-acylglycerophosphoethanolamine (16:1) → CoA + phosphatidylethanolamine (1-16:1, 2-18:1) | lipid particle | 3.1.1.3 | TGL3 [YMR313C] | 20016004
lysoPE (1-18:0) oleoyl-CoA acyltransferase, lipid particle | oleoyl-CoA + 1-acylglycerophosphoethanolamine (18:0) → CoA + phosphatidylethanolamine (1-18:0, 2-18:1) | lipid particle | 3.1.1.3 | TGL3 [YMR313C] | 20016004
lysoPE (1-18:1) oleoyl-CoA acyltransferase, lipid particle | oleoyl-CoA + 1-acylglycerophosphoethanolamine (18:1) → CoA + phosphatidylethanolamine (1-18:1, 2-18:1) | lipid particle | 3.1.1.3 | TGL3 [YMR313C] | 20016004
PA kinase (1-16:0, 2-16:1), Golgi membrane | phosphatidate (1-16:0, 2-16:1) + H+ + ATP ⇌ ADP + 1,2-diacylglycerol 3-diphosphate (1-16:0, 2-16:1) | Golgi membrane | - | - | -
PA kinase (1-16:1, 2-16:1), Golgi membrane | phosphatidate (1-16:1, 2-16:1) + H+ + ATP ⇌ ADP + 1,2-diacylglycerol 3-diphosphate (1-16:1, 2-16:1) | Golgi membrane | - | - | -
PA kinase (1-18:0, 2-16:1), Golgi membrane | phosphatidate (1-18:0, 2-16:1) + H+ + ATP ⇌ ADP + 1,2-diacylglycerol 3-diphosphate (1-18:0, 2-16:1) | Golgi membrane | - | - | -
PA kinase (1-18:1, 2-16:1), Golgi membrane | phosphatidate (1-18:1, 2-16:1) + H+ + ATP ⇌ ADP + 1,2-diacylglycerol 3-diphosphate (1-18:1, 2-16:1) | Golgi membrane | - | - | -
PA kinase (1-16:0, 2-18:1), Golgi membrane | phosphatidate (1-16:0, 2-18:1) + H+ + ATP ⇌ ADP + 1,2-diacylglycerol 3-diphosphate (1-16:0, 2-18:1) | Golgi membrane | - | - | -
PA kinase (1-16:1, 2-18:1), Golgi membrane | phosphatidate (1-16:1, 2-18:1) + H+ + ATP ⇌ ADP + 1,2-diacylglycerol 3-diphosphate (1-16:1, 2-18:1) | Golgi membrane | - | - | -
PA kinase (1-18:0, 2-18:1), Golgi membrane | phosphatidate (1-18:0, 2-18:1) + H+ + ATP ⇌ ADP + 1,2-diacylglycerol 3-diphosphate (1-18:0, 2-18:1) | Golgi membrane | - | - | -
PA kinase (1-18:1, 2-18:1), Golgi membrane | phosphatidate (1-18:1, 2-18:1) + H+ + ATP ⇌ ADP + 1,2-diacylglycerol 3-diphosphate (1-18:1, 2-18:1) | Golgi membrane | - | - | -
acyl-CoA:sn-glycerol-3-phosphate 1-O-acyltransferase | Acyl-CoA + 1-acyl-sn-glycerol 3-phosphate ⇌ CoA + 1,2-diacyl-sn-glycerol 3-phosphate | endoplasmic reticulum | 2.3.1.51 | ICT1 [YLR099C] or LOA1 [YPR139C] | -
Glycerol-2-phosphate phosphohydrolase | H2O + glycerol 2-phosphate(2-) → glycerol + phosphate | cytoplasm | 3.1.3.19 | - | -
glycerol-1-phosphate phosphohydrolase | H2O + glycerol 1-phosphate → glycerol + phosphate | cytoplasm | - | GPP1 [YIL053W] or GPP2 [YER062C] | -
PA phosphatase (1-16:0, 2-16:1), vacuolar membrane | phosphatidate (1-16:0, 2-16:1) + H2O → phosphate + diglyceride (1-16:0, 2-16:1) + 2 H+ | vacuolar membrane | 3.1.3.4, 3.1.3.81 | DPP1 [YDR284C] | 22345606
PA phosphatase (1-16:0, 2-18:1), vacuolar membrane | H2O + phosphatidate (1-16:0, 2-18:1) → phosphate + diglyceride (1-16:0, 2-18:1) + 2 H+ | vacuolar membrane | 3.1.3.4, 3.1.3.81 | DPP1 [YDR284C] | 22345606
PA phosphatase (1-16:1, 2-16:1), vacuolar membrane | H2O + phosphatidate (1-16:1, 2-16:1) → phosphate + diglyceride (1-16:1, 2-16:1) + 2 H+ | vacuolar membrane | 3.1.3.4, 3.1.3.81 | DPP1 [YDR284C] | 22345606
PA phosphatase (1-16:1, 2-18:1), vacuolar membrane | H2O + phosphatidate (1-16:1, 2-18:1) → phosphate + diglyceride (1-16:1, 2-18:1) + 2 H+ | vacuolar membrane | 3.1.3.4, 3.1.3.81 | DPP1 [YDR284C] | 22345606
PA phosphatase (1-18:0, 2-16:1), vacuolar membrane | H2O + phosphatidate (1-18:0, 2-16:1) → phosphate + diglyceride (1-18:0, 2-16:1) + 2 H+ | vacuolar membrane | 3.1.3.4, 3.1.3.81 | DPP1 [YDR284C] | 22345606
PA phosphatase (1-18:0, 2-18:1), vacuolar membrane | H2O + phosphatidate (1-18:0, 2-18:1) → phosphate + diglyceride (1-18:0, 2-18:1) + 2 H+ | vacuolar membrane | 3.1.3.4, 3.1.3.81 | DPP1 [YDR284C] | 22345606
PA phosphatase (1-18:1, 2-16:1), vacuolar membrane | H2O + phosphatidate (1-18:1, 2-16:1) → phosphate + diglyceride (1-18:1, 2-16:1) + 2 H+ | vacuolar membrane | 3.1.3.4, 3.1.3.81 | DPP1 [YDR284C] | 22345606
PA phosphatase (1-18:1, 2-18:1), vacuolar membrane | H2O + phosphatidate (1-18:1, 2-18:1) → phosphate + diglyceride (1-18:1, 2-18:1) + 2 H+ | vacuolar membrane | 3.1.3.4, 3.1.3.81 | DPP1 [YDR284C] | 22345606
DGPP phosphatase (1-16:0, 2-16:1), vacuolar membrane | H2O + 1,2-diacylglycerol 3-diphosphate (1-16:0, 2-16:1) → phosphatidate (1-16:0, 2-16:1) + phosphate + 2 H+ | vacuolar membrane | 3.1.3.4, 3.1.3.81 | DPP1 [YDR284C] | 22345606
PA kinase (1-16:0, 2-16:1), vacuolar membrane | phosphatidate (1-16:0, 2-16:1) + H+ + ATP ⇌ ADP + 1,2-diacylglycerol 3-diphosphate (1-16:0, 2-16:1) | vacuolar membrane | - | - | -
DGPP phosphatase (1-16:1, 2-16:1), vacuolar membrane | H2O + 1,2-diacylglycerol 3-diphosphate (1-16:1, 2-16:1) → phosphate + phosphatidate (1-16:1, 2-16:1) + 2 H+ | vacuolar membrane | 3.1.3.4, 3.1.3.81 | DPP1 [YDR284C] | 22345606
PA kinase (1-16:1, 2-16:1), vacuolar membrane | phosphatidate (1-16:1, 2-16:1) + H+ + ATP ⇌ ADP + 1,2-diacylglycerol 3-diphosphate (1-16:1, 2-16:1) | vacuolar membrane | - | - | -
DGPP phosphatase (1-18:0, 2-16:1), vacuolar membrane | H2O + 1,2-diacylglycerol 3-diphosphate (1-18:0, 2-16:1) → phosphate + phosphatidate (1-18:0, 2-16:1) + 2 H+ | vacuolar membrane | 3.1.3.4, 3.1.3.81 | DPP1 [YDR284C] | 22345606
PA kinase (1-18:0, 2-16:1), vacuolar membrane | phosphatidate (1-18:0, 2-16:1) + H+ + ATP ⇌ ADP + 1,2-diacylglycerol 3-diphosphate (1-18:0, 2-16:1) | vacuolar membrane | - | - | -
DGPP phosphatase (1-18:1, 2-16:1), vacuolar membrane | H2O + 1,2-diacylglycerol 3-diphosphate (1-18:1, 2-16:1) → phosphate + phosphatidate (1-18:1, 2-16:1) + 2 H+ | vacuolar membrane | 3.1.3.4, 3.1.3.81 | DPP1 [YDR284C] | 22345606
PA kinase (1-18:1, 2-16:1), vacuolar membrane | phosphatidate (1-18:1, 2-16:1) + H+ + ATP ⇌ ADP + 1,2-diacylglycerol 3-diphosphate (1-18:1, 2-16:1) | vacuolar membrane | - | - | -
DGPP phosphatase (1-16:0, 2-18:1), vacuolar membrane | H2O + 1,2-diacylglycerol 3-diphosphate (1-16:0, 2-18:1) → phosphate + phosphatidate (1-16:0, 2-18:1) + 2 H+ | vacuolar membrane | 3.1.3.4, 3.1.3.81 | DPP1 [YDR284C] | 22345606
PA kinase (1-16:0, 2-18:1), vacuolar membrane | phosphatidate (1-16:0, 2-18:1) + H+ + ATP ⇌ ADP + 1,2-diacylglycerol 3-diphosphate (1-16:0, 2-18:1) | vacuolar membrane | - | - | -
DGPP phosphatase (1-16:1, 2-18:1), vacuolar membrane | H2O + 1,2-diacylglycerol 3-diphosphate (1-16:1, 2-18:1) → phosphate + phosphatidate (1-16:1, 2-18:1) + 2 H+ | vacuolar membrane | 3.1.3.4, 3.1.3.81 | DPP1 [YDR284C] | 22345606
PA kinase (1-16:1, 2-18:1), vacuolar membrane | phosphatidate (1-16:1, 2-18:1) + H+ + ATP ⇌ ADP + 1,2-diacylglycerol 3-diphosphate (1-16:1, 2-18:1) | vacuolar membrane | - | - | -
DGPP phosphatase (1-18:0, 2-18:1), vacuolar membrane | H2O + 1,2-diacylglycerol 3-diphosphate (1-18:0, 2-18:1) → phosphate + phosphatidate (1-18:0, 2-18:1) + 2 H+ | vacuolar membrane | 3.1.3.4, 3.1.3.81 | DPP1 [YDR284C] | 22345606
PA kinase (1-18:0, 2-18:1), vacuolar membrane | phosphatidate (1-18:0, 2-18:1) + H+ + ATP ⇌ ADP + 1,2-diacylglycerol 3-diphosphate (1-18:0, 2-18:1) | vacuolar membrane | - | - | -
DGPP phosphatase (1-18:1, 2-18:1), vacuolar membrane | H2O + 1,2-diacylglycerol 3-diphosphate (1-18:1, 2-18:1) → phosphate + phosphatidate (1-18:1, 2-18:1) + 2 H+ | vacuolar membrane | 3.1.3.4, 3.1.3.81 | DPP1 [YDR284C] | 22345606
PA kinase (1-18:1, 2-18:1), vacuolar membrane | phosphatidate (1-18:1, 2-18:1) + H+ + ATP ⇌ ADP + 1,2-diacylglycerol 3-diphosphate (1-18:1, 2-18:1) | vacuolar membrane | - | - | -

Subsystem: Glycerolipid metabolism